SRR9220524.asm1 (Gibbons-Lab/2021_microbiome_course_data): Histidine metabolism
Organism: an organism or community that the file does not name
8 reactions and 3 genes.
The model file names no subsystems; reactions are grouped by the subsystem or pathway that their identifiers have in BiGG, VMH, KEGG or MetaCyc, so a group may be only a fragment of its pathway.

1. Phosphoribosylpyrophosphate synthetase, EC 2.7.6.1
   ATP + Alpha-D-Ribose 5-phosphate ⇌ AMP + H+ + 5-Phospho-alpha-D-ribose 1-diphosphate  (cytosol)
   Genes: k141_11_38 or k141_39_108

2. ATP phosphoribosyltransferase, EC 2.4.2.17
   ATP + 5-Phospho-alpha-D-ribose 1-diphosphate → Diphosphate + 1-(5-Phosphoribosyl)-ATP  (cytosol)

3. Phosphoribosyl-ATP pyrophosphatase, EC 3.6.1.31
   H2O + 1-(5-Phosphoribosyl)-ATP → H+ + Diphosphate + 1-(5-Phosphoribosyl)-AMP  (cytosol)

4. Histidinol dehydrogenase, EC 1.1.1.23
   H2O + L-Histidinol + 2 NAD+ → 3 H+ + L-Histidine + 2 NADH  (cytosol)

5. 1-(5-phosphoribosyl)-5-[(5-phosphoribosylamino)methylideneamino)imidazole-4-carboxamide isomerase, EC 5.3.1.16
   1-(5-Phosphoribosyl)-5-[(5-phosphoribosylamino)methylideneamino]imidazole-4-carboxamide ⇌ 5-[(5-phospho-1-deoxyribulos-1-ylamino)methylideneamino]-1-(5-phosphoribosyl)imidazole-4-carboxamide  (cytosol)

6. Imidazole-glycerol-3-phosphate synthase, EC 2.4.2.-, 4.1.3.-
   L-Glutamine + 5-[(5-phospho-1-deoxyribulos-1-ylamino)methylideneamino]-1-(5-phosphoribosyl)imidazole-4-carboxamide → 5-Amino-1-(5-Phospho-D-ribosyl)imidazole-4-carboxamide + D-erythro-1-(Imidazol-4-yl)glycerol 3-phosphate + L-Glutamate + H+  (cytosol)

7. Imidazoleglycerol-phosphate dehydratase, EC 4.2.1.19
   D-erythro-1-(Imidazol-4-yl)glycerol 3-phosphate → H2O + 3-(Imidazol-4-yl)-2-oxopropyl phosphate  (cytosol)

8. Histidinol-phosphate transaminase, EC 2.6.1.9
   L-Glutamate + 3-(Imidazol-4-yl)-2-oxopropyl phosphate → 2-Oxoglutarate + L-Histidinol phosphate  (cytosol)
   Genes: k141_39_92

Genes: k141_39_92, k141_11_38, k141_39_108